Model Exported from COBRA Toolbox (emilpaulitz/PCM): SLIME pseudo reaction (part 1 of 2)
Organism: Arabidopsis thaliana
210 reactions.

reaction | equation | compartment | EC | gene rule | PMID
SLIMEr_52: SLIME reaction | [FA0101] FA 16:0 [outerChloroplastEnvelopeMembrane] => FA 16:0 chain [chloroplast] + fatty acid backbone [chloroplast] | several | - | - | -
SLIMEr_1639: SLIME reaction [lipid pseudoreaction - chain] | FA 16:0 chain + FA 16:1(7Z) chain + FA 16:2(7Z,10Z) chain + FA 16:3(7Z,10Z,13Z) chain + FA 18:0 chain + FA 18:1(9Z) chain + FA 18:2(9Z,12Z) chain + FA 18:3(9Z,12Z,15Z) chain + Chlorophyll-a chain + Chlorophyll-b chain + Phytyl chain => Lipid chain | chloroplast | - | - | -
SLIMEr_1640: SLIME reaction [merge] | Lipid backbone + Lipid chain => Lipid | chloroplast | - | - | -
SLIMEr_1638: SLIME reaction [lipid pseudoreaction - backbone] | CDP-DG C34 backbone + Chlorophyll backbone + DG backbone + DGDG backbone + fatty acid backbone + LPA backbone + MGDG backbone + MGMG backbone + PA backbone + PC backbone + PG backbone + PGP backbone + SQDG backbone + TG backbone => Lipid backbone | chloroplast | - | - | -
SLIMEr_56: SLIME reaction | [FA0101] FA 18:0 [outerChloroplastEnvelopeMembrane] => FA 18:0 chain [chloroplast] + fatty acid backbone [chloroplast] | several | - | - | -
SLIMEr_59: SLIME reaction | [FA0101] FA 18:1(9Z) [outerChloroplastEnvelopeMembrane] => FA 18:1(9Z) chain [chloroplast] + fatty acid backbone [chloroplast] | several | - | - | -
SLIMEr_331: SLIME reaction | [GL0201] DG(16:0/16:0) [chloroplastMembrane] => 2 FA 16:0 chain [chloroplast] + DG backbone [chloroplast] | several | - | - | -
SLIMEr_411: SLIME reaction | DG backbone + DG backbone + DG backbone => DG backbone | chloroplast | - | - | -
SLIMEr_403: SLIME reaction | [GL0201] DG(18:1(9Z)/16:0), prokaryotic [chloroplastMembrane] => FA 16:0 chain [chloroplast] + FA 18:1(9Z) chain [chloroplast] + DG backbone [chloroplast] | several | - | - | -
SLIMEr_690: SLIME reaction | [GP1005] LPA(16:0/0:0) [chloroplastMembrane] => FA 16:0 chain [chloroplast] + LPA backbone [chloroplast] | several | - | - | -
SLIMEr_704: SLIME reaction | [GP1005] LPA(18:1(9Z)/0:0), prokaryotic [chloroplastMembrane] => FA 18:1(9Z) chain [chloroplast] + LPA backbone [chloroplast] | several | - | - | -
SLIMEr_806: SLIME reaction | [GP1001] PA(16:0/16:0) [chloroplastMembrane] => 2 FA 16:0 chain [chloroplast] + PA backbone [chloroplast] | several | - | - | -
SLIMEr_870: SLIME reaction | PA backbone + PA backbone + PA backbone => PA backbone | chloroplast | - | - | -
SLIMEr_1633: SLIME reaction | [GP1001] PA(18:1(9Z)/16:0), prokaryotic [chloroplastMembrane] => FA 16:0 chain [chloroplast] + FA 18:1(9Z) chain [chloroplast] + PA backbone [chloroplast] | several | - | - | -
SLIMEr_1635: SLIME reaction | [GP0101] PC(16:0/18:2(9Z,12Z)) [outerChloroplastEnvelopeMembrane] => FA 16:0 chain [chloroplast] + FA 18:2(9Z,12Z) chain [chloroplast] + PC backbone [chloroplast] | several | - | - | -
SLIMEr_908: SLIME reaction | PC backbone + PC backbone => PC backbone | chloroplast | - | - | -
SLIMEr_1636: SLIME reaction | [GP0101] PC(18:1(9Z)_18:2(9Z,12Z)) [outerChloroplastEnvelopeMembrane] => FA 18:1(9Z) chain [chloroplast] + FA 18:2(9Z,12Z) chain [chloroplast] + PC backbone [chloroplast] | several | - | - | -
SLIMEr_1637: SLIME reaction | [GP0101] PC(18:2(9Z,12Z)/18:2(9Z,12Z)) [outerChloroplastEnvelopeMembrane] => 2 FA 18:2(9Z,12Z) chain [chloroplast] + PC backbone [chloroplast] | several | - | - | -
SLIMEr_1634: SLIME reaction | [GP1001] PA(16:0/18:2(9Z,12Z)), eukaryotic [chloroplastMembrane] => FA 16:0 chain [chloroplast] + FA 18:2(9Z,12Z) chain [chloroplast] + PA backbone [chloroplast] | several | - | - | -
SLIMEr_821: SLIME reaction | [GP1001] PA(18:1(9Z)_18:2(9Z,12Z)) [chloroplastMembrane] => FA 18:1(9Z) chain [chloroplast] + FA 18:2(9Z,12Z) chain [chloroplast] + PA backbone [chloroplast] | several | - | - | -
SLIMEr_824: SLIME reaction | [GP1001] PA(18:2(9Z,12Z)/18:2(9Z,12Z)) [chloroplastMembrane] => 2 FA 18:2(9Z,12Z) chain [chloroplast] + PA backbone [chloroplast] | several | - | - | -
SLIMEr_399: SLIME reaction | [GL0201] DG(16:0/18:2(9Z,12Z)), eukaryotic [chloroplastMembrane] => FA 16:0 chain [chloroplast] + FA 18:2(9Z,12Z) chain [chloroplast] + DG backbone [chloroplast] | several | - | - | -
SLIMEr_345: SLIME reaction | [GL0201] DG(18:1(9Z)_18:2(9Z,12Z)) [chloroplastMembrane] => FA 18:1(9Z) chain [chloroplast] + FA 18:2(9Z,12Z) chain [chloroplast] + DG backbone [chloroplast] | several | - | - | -
SLIMEr_348: SLIME reaction | [GL0201] DG(18:2(9Z,12Z)/18:2(9Z,12Z)) [chloroplastMembrane] => 2 FA 18:2(9Z,12Z) chain [chloroplast] + DG backbone [chloroplast] | several | - | - | -
SLIMEr_770: SLIME reaction | [GL0501] MGDG(16:0/16:0) [chloroplastMembrane] => 2 FA 16:0 chain [chloroplast] + MGDG C32 backbone [chloroplast] | several | - | - | -
SLIMEr_798: SLIME reaction | MGDG C32 backbone + MGDG C34 backbone + MGDG C36 backbone => MGDG backbone | chloroplast | - | - | -
SLIMEr_771: SLIME reaction | [GL0501] MGDG(16:0/16:1(7Z)) [chloroplastMembrane] => FA 16:0 chain [chloroplast] + FA 16:1(7Z) chain [chloroplast] + MGDG C32 backbone [chloroplast] | several | - | - | -
SLIMEr_772: SLIME reaction | [GL0501] MGDG(16:1(7Z)/16:1(7Z)) [chloroplastMembrane] => 2 FA 16:1(7Z) chain [chloroplast] + MGDG C32 backbone [chloroplast] | several | - | - | -
SLIMEr_773: SLIME reaction | [GL0501] MGDG(16:0/16:2(7Z,10Z)) [chloroplastMembrane] => FA 16:0 chain [chloroplast] + FA 16:2(7Z,10Z) chain [chloroplast] + MGDG C32 backbone [chloroplast] | several | - | - | -
SLIMEr_774: SLIME reaction | [GL0501] MGDG(16:1(7Z)/16:2(7Z,10Z)) [chloroplastMembrane] => FA 16:1(7Z) chain [chloroplast] + FA 16:2(7Z,10Z) chain [chloroplast] + MGDG C32 backbone [chloroplast] | several | - | - | -
SLIMEr_775: SLIME reaction | [GL0501] MGDG(16:0/16:3(7Z,10Z,13Z)) [chloroplastMembrane] => FA 16:0 chain [chloroplast] + FA 16:3(7Z,10Z,13Z) chain [chloroplast] + MGDG C32 backbone [chloroplast] | several | - | - | -
SLIMEr_776: SLIME reaction | [GL0501] MGDG(16:2(7Z,10Z)/16:2(7Z,10Z)) [chloroplastMembrane] => 2 FA 16:2(7Z,10Z) chain [chloroplast] + MGDG C32 backbone [chloroplast] | several | - | - | -
SLIMEr_777: SLIME reaction | [GL0501] MGDG(16:2(7Z,10Z)/16:3(7Z,10Z,13Z)) [chloroplastMembrane] => FA 16:2(7Z,10Z) chain [chloroplast] + FA 16:3(7Z,10Z,13Z) chain [chloroplast] + MGDG C32 backbone [chloroplast] | several | - | - | -
SLIMEr_787: SLIME reaction | [GL0501] MGDG(18:1(9Z)/16:0), prokaryotic [chloroplastMembrane] => FA 16:0 chain [chloroplast] + FA 18:1(9Z) chain [chloroplast] + MGDG C34 backbone [chloroplast] | several | - | - | -
SLIMEr_788: SLIME reaction | [GL0501] MGDG(18:1(9Z)/16:1(7Z)), prokaryotic [chloroplastMembrane] => FA 16:1(7Z) chain [chloroplast] + FA 18:1(9Z) chain [chloroplast] + MGDG C34 backbone [chloroplast] | several | - | - | -
SLIMEr_789: SLIME reaction | [GL0501] MGDG(18:0/16:2(7Z,10Z)), prokaryotic [chloroplastMembrane] => FA 16:2(7Z,10Z) chain [chloroplast] + FA 18:0 chain [chloroplast] + MGDG C34 backbone [chloroplast] | several | - | - | -
SLIMEr_790: SLIME reaction | [GL0501] MGDG(18:2(9Z,12Z)/16:1(7Z)), prokaryotic [chloroplastMembrane] => FA 16:1(7Z) chain [chloroplast] + FA 18:2(9Z,12Z) chain [chloroplast] + MGDG C34 backbone [chloroplast] | several | - | - | -
SLIMEr_791: SLIME reaction | [GL0501] MGDG(18:1(9Z)/16:2(7Z,10Z)), prokaryotic [chloroplastMembrane] => FA 16:2(7Z,10Z) chain [chloroplast] + FA 18:1(9Z) chain [chloroplast] + MGDG C34 backbone [chloroplast] | several | - | - | -
SLIMEr_792: SLIME reaction | [GL0501] MGDG(18:0/16:3(7Z,10Z,13Z)), prokaryotic [chloroplastMembrane] => FA 16:3(7Z,10Z,13Z) chain [chloroplast] + FA 18:0 chain [chloroplast] + MGDG C34 backbone [chloroplast] | several | - | - | -
SLIMEr_793: SLIME reaction | [GL0501] MGDG(18:2(9Z,12Z)/16:2(7Z,10Z)), prokaryotic [chloroplastMembrane] => FA 16:2(7Z,10Z) chain [chloroplast] + FA 18:2(9Z,12Z) chain [chloroplast] + MGDG C34 backbone [chloroplast] | several | - | - | -
SLIMEr_794: SLIME reaction | [GL0501] MGDG(18:1(9Z)/16:3(7Z,10Z,13Z)), prokaryotic [chloroplastMembrane] => FA 16:3(7Z,10Z,13Z) chain [chloroplast] + FA 18:1(9Z) chain [chloroplast] + MGDG C34 backbone [chloroplast] | several | - | - | -
SLIMEr_795: SLIME reaction | [GL0501] MGDG(18:2(9Z,12Z)/16:3(7Z,10Z,13Z)), prokaryotic [chloroplastMembrane] => FA 16:3(7Z,10Z,13Z) chain [chloroplast] + FA 18:2(9Z,12Z) chain [chloroplast] + MGDG C34 backbone [chloroplast] | several | - | - | -
SLIMEr_796: SLIME reaction | [GL0501] MGDG(18:3(9Z,12Z,15Z)/16:2(7Z,10Z)), prokaryotic [chloroplastMembrane] => FA 16:2(7Z,10Z) chain [chloroplast] + FA 18:3(9Z,12Z,15Z) chain [chloroplast] + MGDG C34 backbone [chloroplast] | several | - | - | -
SLIMEr_797: SLIME reaction | [GL0501] MGDG(18:3(9Z,12Z,15Z)/16:3(7Z,10Z,13Z)), prokaryotic [chloroplastMembrane] => FA 16:3(7Z,10Z,13Z) chain [chloroplast] + FA 18:3(9Z,12Z,15Z) chain [chloroplast] + MGDG C34 backbone [chloroplast] | several | - | - | -
SLIMEr_778: SLIME reaction | [GL0501] MGDG(18:0/18:2(9Z,12Z)) [chloroplastMembrane] => FA 18:0 chain [chloroplast] + FA 18:2(9Z,12Z) chain [chloroplast] + MGDG C36 backbone [chloroplast] | several | - | - | -
SLIMEr_779: SLIME reaction | [GL0501] MGDG(18:0/18:3(9Z,12Z,15Z)) [chloroplastMembrane] => FA 18:0 chain [chloroplast] + FA 18:3(9Z,12Z,15Z) chain [chloroplast] + MGDG C36 backbone [chloroplast] | several | - | - | -
SLIMEr_780: SLIME reaction | [GL0501] MGDG(18:1(9Z)/18:2(9Z,12Z)) [chloroplastMembrane] => FA 18:1(9Z) chain [chloroplast] + FA 18:2(9Z,12Z) chain [chloroplast] + MGDG C36 backbone [chloroplast] | several | - | - | -
SLIMEr_781: SLIME reaction | [GL0501] MGDG(18:1(9Z)/18:3(9Z,12Z,15Z)) [chloroplastMembrane] => FA 18:1(9Z) chain [chloroplast] + FA 18:3(9Z,12Z,15Z) chain [chloroplast] + MGDG C36 backbone [chloroplast] | several | - | - | -
SLIMEr_782: SLIME reaction | [GL0501] MGDG(18:2(9Z,12Z)/18:2(9Z,12Z)) [chloroplastMembrane] => 2 FA 18:2(9Z,12Z) chain [chloroplast] + MGDG C36 backbone [chloroplast] | several | - | - | -
SLIMEr_783: SLIME reaction | [GL0501] MGDG(18:2(9Z,12Z)_18:3(9Z,12Z,15Z)) [chloroplastMembrane] => FA 18:2(9Z,12Z) chain [chloroplast] + FA 18:3(9Z,12Z,15Z) chain [chloroplast] + MGDG C36 backbone [chloroplast] | several | - | - | -
SLIMEr_784: SLIME reaction | [GL0501] MGDG(18:3(9Z,12Z,15Z)/18:3(9Z,12Z,15Z)) [chloroplastMembrane] => 2 FA 18:3(9Z,12Z,15Z) chain [chloroplast] + MGDG C36 backbone [chloroplast] | several | - | - | -
SLIMEr_785: SLIME reaction | [GL0501] MGDG(16:0/18:2(9Z,12Z)), eukaryotic [chloroplastMembrane] => FA 16:0 chain [chloroplast] + FA 18:2(9Z,12Z) chain [chloroplast] + MGDG C34 backbone [chloroplast] | several | - | - | -
SLIMEr_786: SLIME reaction | [GL0501] MGDG(16:0/18:3(9Z,12Z,15Z)), eukaryotic [chloroplastMembrane] => FA 16:0 chain [chloroplast] + FA 18:3(9Z,12Z,15Z) chain [chloroplast] + MGDG C34 backbone [chloroplast] | several | - | - | -
SLIMEr_412: SLIME reaction | [GL0501] DGDG(16:0/16:0) [chloroplastMembrane] => 2 FA 16:0 chain [chloroplast] + DGDG C32 backbone [chloroplast] | several | - | - | -
SLIMEr_456: SLIME reaction | DGDG C32 backbone + DGDG C34 backbone + DGDG C36 backbone => DGDG backbone | chloroplast | - | - | -
SLIMEr_414: SLIME reaction | [GL0501] DGDG(16:0_16:1(7Z)) [chloroplastMembrane] => FA 16:0 chain [chloroplast] + FA 16:1(7Z) chain [chloroplast] + DGDG C32 backbone [chloroplast] | several | - | - | -
SLIMEr_416: SLIME reaction | [GL0501] DGDG(16:1(7Z)/16:1(7Z)) [chloroplastMembrane] => 2 FA 16:1(7Z) chain [chloroplast] + DGDG C32 backbone [chloroplast] | several | - | - | -
SLIMEr_418: SLIME reaction | [GL0501] DGDG(16:1(7Z)_16:2(7Z,10Z)) [chloroplastMembrane] => FA 16:1(7Z) chain [chloroplast] + FA 16:2(7Z,10Z) chain [chloroplast] + DGDG C32 backbone [chloroplast] | several | - | - | -
SLIMEr_420: SLIME reaction | [GL0501] DGDG(16:2(7Z,10Z)/16:2(7Z,10Z)) [chloroplastMembrane] => 2 FA 16:2(7Z,10Z) chain [chloroplast] + DGDG C32 backbone [chloroplast] | several | - | - | -
SLIMEr_422: SLIME reaction | [GL0501] DGDG(16:2(7Z,10Z)/16:3(7Z,10Z,13Z)) [chloroplastMembrane] => FA 16:2(7Z,10Z) chain [chloroplast] + FA 16:3(7Z,10Z,13Z) chain [chloroplast] + DGDG C32 backbone [chloroplast] | several | - | - | -
SLIMEr_424: SLIME reaction | [GL0501] DGDG(18:1(9Z)_18:2(9Z,12Z)) [chloroplastMembrane] => FA 18:1(9Z) chain [chloroplast] + FA 18:2(9Z,12Z) chain [chloroplast] + DGDG C36 backbone [chloroplast] | several | - | - | -
SLIMEr_426: SLIME reaction | [GL0501] DGDG(18:2(9Z,12Z)/18:2(9Z,12Z)) [chloroplastMembrane] => 2 FA 18:2(9Z,12Z) chain [chloroplast] + DGDG C36 backbone [chloroplast] | several | - | - | -
SLIMEr_428: SLIME reaction | [GL0501] DGDG(18:2(9Z,12Z)_18:3(9Z,12Z,15Z)) [chloroplastMembrane] => FA 18:2(9Z,12Z) chain [chloroplast] + FA 18:3(9Z,12Z,15Z) chain [chloroplast] + DGDG C36 backbone [chloroplast] | several | - | - | -
SLIMEr_430: SLIME reaction | [GL0501] DGDG(18:3(9Z,12Z,15Z)/18:3(9Z,12Z,15Z)) [chloroplastMembrane] => 2 FA 18:3(9Z,12Z,15Z) chain [chloroplast] + DGDG C36 backbone [chloroplast] | several | - | - | -
SLIMEr_432: SLIME reaction | [GL0501] DGDG(16:0/18:2(9Z,12Z)), eukaryotic [chloroplastMembrane] => FA 16:0 chain [chloroplast] + FA 18:2(9Z,12Z) chain [chloroplast] + DGDG C34 backbone [chloroplast] | several | - | - | -
SLIMEr_434: SLIME reaction | [GL0501] DGDG(16:0/18:3(9Z,12Z,15Z)), eukaryotic [chloroplastMembrane] => FA 16:0 chain [chloroplast] + FA 18:3(9Z,12Z,15Z) chain [chloroplast] + DGDG C34 backbone [chloroplast] | several | - | - | -
SLIMEr_436: SLIME reaction | [GL0501] DGDG(18:1(9Z)/16:0), prokaryotic [chloroplastMembrane] => FA 16:0 chain [chloroplast] + FA 18:1(9Z) chain [chloroplast] + DGDG C34 backbone [chloroplast] | several | - | - | -
SLIMEr_438: SLIME reaction | [GL0501] DGDG(18:1(9Z)/16:1(7Z)), prokaryotic [chloroplastMembrane] => FA 16:1(7Z) chain [chloroplast] + FA 18:1(9Z) chain [chloroplast] + DGDG C34 backbone [chloroplast] | several | - | - | -
SLIMEr_440: SLIME reaction | [GL0501] DGDG(18:2(9Z,12Z)/16:0), prokaryotic [chloroplastMembrane] => FA 16:0 chain [chloroplast] + FA 18:2(9Z,12Z) chain [chloroplast] + DGDG C34 backbone [chloroplast] | several | - | - | -
SLIMEr_442: SLIME reaction | [GL0501] DGDG(18:2(9Z,12Z)/16:1(7Z)), prokaryotic [chloroplastMembrane] => FA 16:1(7Z) chain [chloroplast] + FA 18:2(9Z,12Z) chain [chloroplast] + DGDG C34 backbone [chloroplast] | several | - | - | -
SLIMEr_444: SLIME reaction | [GL0501] DGDG(18:1(9Z)/16:2(7Z,10Z)), prokaryotic [chloroplastMembrane] => FA 16:2(7Z,10Z) chain [chloroplast] + FA 18:1(9Z) chain [chloroplast] + DGDG C34 backbone [chloroplast] | several | - | - | -
SLIMEr_446: SLIME reaction | [GL0501] DGDG(18:3(9Z,12Z,15Z)/16:0), prokaryotic [chloroplastMembrane] => FA 16:0 chain [chloroplast] + FA 18:3(9Z,12Z,15Z) chain [chloroplast] + DGDG C34 backbone [chloroplast] | several | - | - | -
SLIMEr_448: SLIME reaction | [GL0501] DGDG(18:2(9Z,12Z)/16:2(7Z,10Z)), prokaryotic [chloroplastMembrane] => FA 16:2(7Z,10Z) chain [chloroplast] + FA 18:2(9Z,12Z) chain [chloroplast] + DGDG C34 backbone [chloroplast] | several | - | - | -
SLIMEr_450: SLIME reaction | [GL0501] DGDG(18:2(9Z,12Z)/16:3(7Z,10Z,13Z)), prokaryotic [chloroplastMembrane] => FA 16:3(7Z,10Z,13Z) chain [chloroplast] + FA 18:2(9Z,12Z) chain [chloroplast] + DGDG C34 backbone [chloroplast] | several | - | - | -
SLIMEr_452: SLIME reaction | [GL0501] DGDG(18:3(9Z,12Z,15Z)/16:2(7Z,10Z)), prokaryotic [chloroplastMembrane] => FA 16:2(7Z,10Z) chain [chloroplast] + FA 18:3(9Z,12Z,15Z) chain [chloroplast] + DGDG C34 backbone [chloroplast] | several | - | - | -
SLIMEr_454: SLIME reaction | [GL0501] DGDG(18:3(9Z,12Z,15Z)/16:3(7Z,10Z,13Z)), prokaryotic [chloroplastMembrane] => FA 16:3(7Z,10Z,13Z) chain [chloroplast] + FA 18:3(9Z,12Z,15Z) chain [chloroplast] + DGDG C34 backbone [chloroplast] | several | - | - | -
SLIMEr_1063: SLIME reaction | [GP0401] PG(18:1(9Z)/16:0), prokaryotic [chloroplastMembrane] => FA 16:0 chain [chloroplast] + FA 18:1(9Z) chain [chloroplast] + PG backbone [chloroplast] | several | - | - | -
SLIMEr_1064: SLIME reaction | [GP0401] PG(18:1(9Z)/16:1(3E)), prokaryotic [chloroplastMembrane] => FA 16:1(7Z) chain [chloroplast] + FA 18:1(9Z) chain [chloroplast] + PG backbone [chloroplast] | several | - | - | -
SLIMEr_1065: SLIME reaction | [GP0401] PG(18:2(9Z,12Z)/16:1(3E)), prokaryotic [chloroplastMembrane] => FA 16:1(7Z) chain [chloroplast] + FA 18:2(9Z,12Z) chain [chloroplast] + PG backbone [chloroplast] | several | - | - | -
SLIMEr_1066: SLIME reaction | [GP0401] PG(18:3(9Z,12Z,15Z)/16:1(3E)), prokaryotic [chloroplastMembrane] => FA 16:1(7Z) chain [chloroplast] + FA 18:3(9Z,12Z,15Z) chain [chloroplast] + PG backbone [chloroplast] | several | - | - | -
SLIMEr_1067: SLIME reaction | [GP0501] PGP(18:1(9Z)/16:0), prokaryotic [chloroplastMembrane] => FA 16:0 chain [chloroplast] + FA 18:1(9Z) chain [chloroplast] + PGP backbone [chloroplast] | several | - | - | -
SLIMEr_145: SLIME reaction | [GP1301] CDP-DG(18:1(9Z)/16:0), prokaryotic [chloroplastMembrane] => FA 16:0 chain [chloroplast] + FA 18:1(9Z) chain [chloroplast] + CDP-DG C34 backbone [chloroplast] | several | - | - | -
SLIMEr_1273: SLIME reaction | [GL0501] SQDG(16:0/18:2(9Z,12Z)), eukaryotic [chloroplastMembrane] => FA 16:0 chain [chloroplast] + FA 18:2(9Z,12Z) chain [chloroplast] + SQDG backbone [chloroplast] | several | - | - | -
SLIMEr_1274: SLIME reaction | [GL0501] SQDG(16:0/18:3(9Z,12Z,15Z)), eukaryotic [chloroplastMembrane] => FA 16:0 chain [chloroplast] + FA 18:3(9Z,12Z,15Z) chain [chloroplast] + SQDG backbone [chloroplast] | several | - | - | -
SLIMEr_1275: SLIME reaction | [GL0501] SQDG(18:1(9Z)/16:0), prokaryotic [chloroplastMembrane] => FA 16:0 chain [chloroplast] + FA 18:1(9Z) chain [chloroplast] + SQDG backbone [chloroplast] | several | - | - | -
SLIMEr_1276: SLIME reaction | [GL0501] SQDG(18:2(9Z,12Z)/16:0), prokaryotic [chloroplastMembrane] => FA 16:0 chain [chloroplast] + FA 18:2(9Z,12Z) chain [chloroplast] + SQDG backbone [chloroplast] | several | - | - | -
SLIMEr_1277: SLIME reaction | [GL0501] SQDG(18:3(9Z,12Z,15Z)/16:0), prokaryotic [chloroplastMembrane] => FA 16:0 chain [chloroplast] + FA 18:3(9Z,12Z,15Z) chain [chloroplast] + SQDG backbone [chloroplast] | several | - | - | -
SLIMEr_799: SLIME reaction | [GL0401] MGMG(0:0/16:2(7Z,10Z)) => FA 16:2(7Z,10Z) chain + MGMG backbone | chloroplast | - | - | -
SLIMEr_800: SLIME reaction | [GL0401] MGMG(0:0/16:3(7Z,10Z,13Z)) => FA 16:3(7Z,10Z,13Z) chain + MGMG backbone | chloroplast | - | - | -
SLIMEr_801: SLIME reaction | [GL0401] MGMG(0:0/18:2(9Z,12Z)) => FA 18:2(9Z,12Z) chain + MGMG backbone | chloroplast | - | - | -
SLIMEr_802: SLIME reaction | [GL0401] MGMG(0:0/18:3(9Z,12Z,15Z)) => FA 18:3(9Z,12Z,15Z) chain + MGMG backbone | chloroplast | - | - | -
SLIMEr_332: SLIME reaction | [GL0201] DG(16:1(7Z)_16:0) [chloroplastMembrane] => FA 16:0 chain [chloroplast] + FA 16:1(7Z) chain [chloroplast] + DG backbone [chloroplast] | several | - | - | -
SLIMEr_333: SLIME reaction | [GL0201] DG(16:1(7Z)/16:1(7Z)) [chloroplastMembrane] => 2 FA 16:1(7Z) chain [chloroplast] + DG backbone [chloroplast] | several | - | - | -
SLIMEr_334: SLIME reaction | [GL0201] DG(16:1(7Z)_16:2(7Z,10Z)) [chloroplastMembrane] => FA 16:1(7Z) chain [chloroplast] + FA 16:2(7Z,10Z) chain [chloroplast] + DG backbone [chloroplast] | several | - | - | -
SLIMEr_335: SLIME reaction | [GL0201] DG(16:2(7Z,10Z)/16:2(7Z,10Z)) [chloroplastMembrane] => 2 FA 16:2(7Z,10Z) chain [chloroplast] + DG backbone [chloroplast] | several | - | - | -
SLIMEr_336: SLIME reaction | [GL0201] DG(16:2(7Z,10Z)/16:3(7Z,10Z,13Z)) [chloroplastMembrane] => FA 16:2(7Z,10Z) chain [chloroplast] + FA 16:3(7Z,10Z,13Z) chain [chloroplast] + DG backbone [chloroplast] | several | - | - | -
SLIMEr_350: SLIME reaction | [GL0201] DG(18:2(9Z,12Z)_18:3(9Z,12Z,15Z)) [chloroplastMembrane] => FA 18:2(9Z,12Z) chain [chloroplast] + FA 18:3(9Z,12Z,15Z) chain [chloroplast] + DG backbone [chloroplast] | several | - | - | -
SLIMEr_352: SLIME reaction | [GL0201] DG(18:3(9Z,12Z,15Z)/18:3(9Z,12Z,15Z)) [chloroplastMembrane] => 2 FA 18:3(9Z,12Z,15Z) chain [chloroplast] + DG backbone [chloroplast] | several | - | - | -
SLIMEr_401: SLIME reaction | [GL0201] DG(16:0/18:3(9Z,12Z,15Z)), eukaryotic [chloroplastMembrane] => FA 16:0 chain [chloroplast] + FA 18:3(9Z,12Z,15Z) chain [chloroplast] + DG backbone [chloroplast] | several | - | - | -
SLIMEr_404: SLIME reaction | [GL0201] DG(18:1(9Z)/16:1(7Z)), prokaryotic [chloroplastMembrane] => FA 16:1(7Z) chain [chloroplast] + FA 18:1(9Z) chain [chloroplast] + DG backbone [chloroplast] | several | - | - | -
SLIMEr_405: SLIME reaction | [GL0201] DG(18:1(9Z)/16:2(7Z,10Z)), prokaryotic [chloroplastMembrane] => FA 16:2(7Z,10Z) chain [chloroplast] + FA 18:1(9Z) chain [chloroplast] + DG backbone [chloroplast] | several | - | - | -
SLIMEr_406: SLIME reaction | [GL0201] DG(18:2(9Z,12Z)/16:1(7Z)), prokaryotic [chloroplastMembrane] => FA 16:1(7Z) chain [chloroplast] + FA 18:2(9Z,12Z) chain [chloroplast] + DG backbone [chloroplast] | several | - | - | -
SLIMEr_407: SLIME reaction | [GL0201] DG(18:2(9Z,12Z)/16:2(7Z,10Z)), prokaryotic [chloroplastMembrane] => FA 16:2(7Z,10Z) chain [chloroplast] + FA 18:2(9Z,12Z) chain [chloroplast] + DG backbone [chloroplast] | several | - | - | -
SLIMEr_408: SLIME reaction | [GL0201] DG(18:2(9Z,12Z)/16:3(7Z,10Z,13Z)), prokaryotic [chloroplastMembrane] => FA 16:3(7Z,10Z,13Z) chain [chloroplast] + FA 18:2(9Z,12Z) chain [chloroplast] + DG backbone [chloroplast] | several | - | - | -
SLIMEr_409: SLIME reaction | [GL0201] DG(18:3(9Z,12Z,15Z)/16:2(7Z,10Z)), prokaryotic [chloroplastMembrane] => FA 16:2(7Z,10Z) chain [chloroplast] + FA 18:3(9Z,12Z,15Z) chain [chloroplast] + DG backbone [chloroplast] | several | - | - | -
SLIMEr_410: SLIME reaction | [GL0201] DG(18:3(9Z,12Z,15Z)/16:3(7Z,10Z,13Z)), prokaryotic [chloroplastMembrane] => FA 16:3(7Z,10Z,13Z) chain [chloroplast] + FA 18:3(9Z,12Z,15Z) chain [chloroplast] + DG backbone [chloroplast] | several | - | - | -
SLIMEr_1281: SLIME reaction | [GL0301] TG(16:0/16:0/16:0) [plastoglobuli] => 3 FA 16:0 chain [chloroplast] + TG backbone [chloroplast] | several | - | - | -
SLIMEr_1591: SLIME reaction | TG backbone + TG backbone + TG backbone + TG backbone => TG backbone | chloroplast | - | - | -
SLIMEr_1282: SLIME reaction | [GL0301] TG(16:0_16:0_16:1(7Z)) [plastoglobuli] => 2 FA 16:0 chain [chloroplast] + FA 16:1(7Z) chain [chloroplast] + TG backbone [chloroplast] | several | - | - | -
SLIMEr_1283: SLIME reaction | [GL0301] TG(16:0_16:1(7Z)_16:1(7Z)) [plastoglobuli] => FA 16:0 chain [chloroplast] + 2 FA 16:1(7Z) chain [chloroplast] + TG backbone [chloroplast] | several | - | - | -
SLIMEr_1284: SLIME reaction | [GL0301] TG(16:0/16:0/16:2(7Z,10Z)) [plastoglobuli] => 2 FA 16:0 chain [chloroplast] + FA 16:2(7Z,10Z) chain [chloroplast] + TG backbone [chloroplast] | several | - | - | -
SLIMEr_1285: SLIME reaction | [GL0301] TG(16:0_16:1(7Z)_16:2(7Z,10Z)) [plastoglobuli] => FA 16:0 chain [chloroplast] + FA 16:1(7Z) chain [chloroplast] + FA 16:2(7Z,10Z) chain [chloroplast] + TG backbone [chloroplast] | several | - | - | -